The Consensus Genome-Scale Metabolic Model of Yeast (nsdeshmukh306-ai/cncm-i745-digital-twin): Transport [c, ce]
Organism: Saccharomyces cerevisiae S288C
36 reactions and 11 genes.

1. ergosterol transport
   ergosterol [cell envelope] ⇌ ergosterol [cytoplasm]
   Genes: PDR11 [YIL013C] or AUS1 [YOR011W]
   Evidence: PMID 17434796

2. fecosterol transport
   fecosterol [cell envelope] ⇌ fecosterol [cytoplasm]
   Genes: PDR11 [YIL013C] or AUS1 [YOR011W]
   Evidence: PMID 17434796

3. (1->3)-beta-D-glucan transport
   (1->3)-beta-D-glucan [cell envelope] ⇌ (1->3)-beta-D-glucan [cytoplasm]

4. choline transport
   choline [cell envelope] ⇌ choline [cytoplasm]
   Genes: HNM1 [YGL077C] or PNS1 [YOR161C]

5. zymosterol transport
   zymosterol [cell envelope] ⇌ zymosterol [cytoplasm]
   Genes: PDR11 [YIL013C] or AUS1 [YOR011W]

6. ATP transport, cytoplasm-cell envelope
   ATP [cytoplasm] ⇌ ATP [cell envelope]

7. ADP transport, cytoplasm-cell envelope
   ADP [cytoplasm] ⇌ ADP [cell envelope]

8. H+ transport, cytoplasm-cell envelope
   H+ [cytoplasm] ⇌ H+ [cell envelope]

9. H2O transport, cytoplasm-cell envelope
   H2O [cytoplasm] ⇌ H2O [cell envelope]
   Genes: AQY2 [YLL052C] or YLL053C or AQY1 [YPR192W]

10. phosphate transport, cytoplasm-cell envelope
   phosphate [cytoplasm] ⇌ phosphate [cell envelope]
   Genes: PHO87 [YCR037C] or PHO90 [YJL198W] or PHO84 [YML123C]

11. sn-glycero-3-phosphocholine transport, cell envelope-cytoplasm
   sn-glycero-3-phosphocholine [cell envelope] ⇌ sn-glycero-3-phosphocholine [cytoplasm]
   Genes: GIT1 [YCR098C]

12. 1-(sn-glycero-3-phospho)-1D-myo-inositol transport, cell envelope-cytoplasm
   1-(sn-glycero-3-phospho)-1D-myo-inositol [cell envelope] ⇌ 1-(sn-glycero-3-phospho)-1D-myo-inositol [cytoplasm]
   Genes: GIT1 [YCR098C]

13. palmitate transport, cell envelope-cytoplasm
   palmitate [cell envelope] ⇌ palmitate [cytoplasm]

14. palmitoleate transport, cell envelope-cytoplasm
   palmitoleate [cell envelope] ⇌ palmitoleate [cytoplasm]

15. stearate transport, cell envelope-cytoplasm
   stearate [cell envelope] ⇌ stearate [cytoplasm]

16. oleate transport, cell envelope-cytoplasm
   oleate [cell envelope] ⇌ oleate [cytoplasm]

17. icosanoyl-CoA transport, cell envelope-cytoplasm
   icosanoyl-CoA [cell envelope] ⇌ icosanoyl-CoA [cytoplasm]

18. docosanoyl-CoA transport, cell envelope-cytoplasm
   docosanoyl-CoA [cell envelope] ⇌ docosanoyl-CoA [cytoplasm]

19. tetracosanoyl-CoA transport, cell envelope-cytoplasm
   tetracosanoyl-CoA [cell envelope] ⇌ tetracosanoyl-CoA [cytoplasm]

20. hexacosanoyl-CoA transport, cell envelope-cytoplasm
   hexacosanoyl-CoA [cell envelope] ⇌ hexacosanoyl-CoA [cytoplasm]

21. 1-phosphatidyl-1D-myo-inositol 4,5-bisphosphate (1-16:0, 2-16:1) transport, cell envelope-cytoplasm
   1-phosphatidyl-1D-myo-inositol 4,5-bisphosphate (1-16:0, 2-16:1) [cell envelope] ⇌ 1-phosphatidyl-1D-myo-inositol 4,5-bisphosphate (1-16:0, 2-16:1) [cytoplasm]

22. 1-phosphatidyl-1D-myo-inositol 4,5-bisphosphate (1-16:1, 2-16:1) transport, cell envelope-cytoplasm
   1-phosphatidyl-1D-myo-inositol 4,5-bisphosphate (1-16:1, 2-16:1) [cell envelope] ⇌ 1-phosphatidyl-1D-myo-inositol 4,5-bisphosphate (1-16:1, 2-16:1) [cytoplasm]

23. 1-phosphatidyl-1D-myo-inositol 4,5-bisphosphate (1-18:0, 2-16:1) transport, cell envelope-cytoplasm
   1-phosphatidyl-1D-myo-inositol 4,5-bisphosphate (1-18:0, 2-16:1) [cell envelope] ⇌ 1-phosphatidyl-1D-myo-inositol 4,5-bisphosphate (1-18:0, 2-16:1) [cytoplasm]

24. 1-phosphatidyl-1D-myo-inositol 4,5-bisphosphate (1-18:1, 2-16:1) transport, cell envelope-cytoplasm
   1-phosphatidyl-1D-myo-inositol 4,5-bisphosphate (1-18:1, 2-16:1) [cell envelope] ⇌ 1-phosphatidyl-1D-myo-inositol 4,5-bisphosphate (1-18:1, 2-16:1) [cytoplasm]

25. 1-phosphatidyl-1D-myo-inositol 4,5-bisphosphate (1-16:0, 2-18:1) transport, cell envelope-cytoplasm
   1-phosphatidyl-1D-myo-inositol 4,5-bisphosphate (1-16:0, 2-18:1) [cell envelope] ⇌ 1-phosphatidyl-1D-myo-inositol 4,5-bisphosphate (1-16:0, 2-18:1) [cytoplasm]

26. 1-phosphatidyl-1D-myo-inositol 4,5-bisphosphate (1-16:1, 2-18:1) transport, cell envelope-cytoplasm
   1-phosphatidyl-1D-myo-inositol 4,5-bisphosphate (1-16:1, 2-18:1) [cell envelope] ⇌ 1-phosphatidyl-1D-myo-inositol 4,5-bisphosphate (1-16:1, 2-18:1) [cytoplasm]

27. 1-phosphatidyl-1D-myo-inositol 4,5-bisphosphate (1-18:0, 2-18:1) transport, cell envelope-cytoplasm
   1-phosphatidyl-1D-myo-inositol 4,5-bisphosphate (1-18:0, 2-18:1) [cell envelope] ⇌ 1-phosphatidyl-1D-myo-inositol 4,5-bisphosphate (1-18:0, 2-18:1) [cytoplasm]

28. 1-phosphatidyl-1D-myo-inositol 4,5-bisphosphate (1-18:1, 2-18:1) transport, cell envelope-cytoplasm
   1-phosphatidyl-1D-myo-inositol 4,5-bisphosphate (1-18:1, 2-18:1) [cell envelope] ⇌ 1-phosphatidyl-1D-myo-inositol 4,5-bisphosphate (1-18:1, 2-18:1) [cytoplasm]

29. 1-phosphatidyl-1D-myo-inositol 4-phosphate (1-16:0, 2-16:1) transport, cell envelope-cytoplasm
   1-phosphatidyl-1D-myo-inositol 4-phosphate (1-16:0, 2-16:1) [cell envelope] ⇌ 1-phosphatidyl-1D-myo-inositol 4-phosphate (1-16:0, 2-16:1) [cytoplasm]

30. 1-phosphatidyl-1D-myo-inositol 4-phosphate (1-16:1, 2-16:1) transport, cell envelope-cytoplasm
   1-phosphatidyl-1D-myo-inositol 4-phosphate (1-16:1, 2-16:1) [cell envelope] ⇌ 1-phosphatidyl-1D-myo-inositol 4-phosphate (1-16:1, 2-16:1) [cytoplasm]

31. 1-phosphatidyl-1D-myo-inositol 4-phosphate (1-18:0, 2-16:1) transport, cell envelope-cytoplasm
   1-phosphatidyl-1D-myo-inositol 4-phosphate (1-18:0, 2-16:1) [cell envelope] ⇌ 1-phosphatidyl-1D-myo-inositol 4-phosphate (1-18:0, 2-16:1) [cytoplasm]

32. 1-phosphatidyl-1D-myo-inositol 4-phosphate (1-18:1, 2-16:1) transport, cell envelope-cytoplasm
   1-phosphatidyl-1D-myo-inositol 4-phosphate (1-18:1, 2-16:1) [cell envelope] ⇌ 1-phosphatidyl-1D-myo-inositol 4-phosphate (1-18:1, 2-16:1) [cytoplasm]

33. 1-phosphatidyl-1D-myo-inositol 4-phosphate (1-16:0, 2-18:1) transport, cell envelope-cytoplasm
   1-phosphatidyl-1D-myo-inositol 4-phosphate (1-16:0, 2-18:1) [cell envelope] ⇌ 1-phosphatidyl-1D-myo-inositol 4-phosphate (1-16:0, 2-18:1) [cytoplasm]

34. 1-phosphatidyl-1D-myo-inositol 4-phosphate (1-16:1, 2-18:1) transport, cell envelope-cytoplasm
   1-phosphatidyl-1D-myo-inositol 4-phosphate (1-16:1, 2-18:1) [cell envelope] ⇌ 1-phosphatidyl-1D-myo-inositol 4-phosphate (1-16:1, 2-18:1) [cytoplasm]

35. 1-phosphatidyl-1D-myo-inositol 4-phosphate (1-18:0, 2-18:1) transport, cell envelope-cytoplasm
   1-phosphatidyl-1D-myo-inositol 4-phosphate (1-18:0, 2-18:1) [cell envelope] ⇌ 1-phosphatidyl-1D-myo-inositol 4-phosphate (1-18:0, 2-18:1) [cytoplasm]

36. 1-phosphatidyl-1D-myo-inositol 4-phosphate (1-18:1, 2-18:1) transport, cell envelope-cytoplasm
   1-phosphatidyl-1D-myo-inositol 4-phosphate (1-18:1, 2-18:1) [cell envelope] ⇌ 1-phosphatidyl-1D-myo-inositol 4-phosphate (1-18:1, 2-18:1) [cytoplasm]